One subsystem of AGORA2 Escherichia coli 2720900, a genome-scale metabolic model of Escherichia coli 2720900, version 2.01: 21 reactions and 20 genes.

reaction | equation | compartment | EC | gene rule | PMID
acetyl-CoA C-acyltransferase (butanoyl-CoA) (r) | Acetyl-CoA + Butanoyl-CoA ⇌ 3-Oxohexanoyl-CoA + CoA | cytosol | 2.3.1.16 | (EC2720900_RS04080 or WP_000531954.1 or WP_000438743.1 or EC2720900_RS11930) or (EC2720900_RS09475 or EC2720900_RS11930 or WP_000656029.1 or EC2720900_RS04080) | -
acetyl-CoA C-acyltransferase (hexanoyl-CoA) (r) | Acetyl-CoA + Hexanoyl-CoA (n-C6:0CoA) ⇌ 3-Oxooctanoyl-CoA + CoA | cytosol | 2.3.1.16 | EC2720900_RS11930 or WP_000438743.1 or EC2720900_RS04080 or WP_000531954.1 | -
acetyl-CoA C-acyltransferase (octanoyl-CoA) (r) | Acetyl-CoA + Octanoyl-CoA (n-C8:0CoA) ⇌ 3-Oxodecanoyl-CoA + CoA | cytosol | 2.3.1.16 | EC2720900_RS11930 or WP_000438743.1 or EC2720900_RS04080 or WP_000531954.1 | -
acetyl-CoA C-acyltransferase (decanoyl-CoA) (r) | Acetyl-CoA + Decanoyl-CoA (n-C10:0CoA) ⇌ 3-Oxododecanoyl-CoA + CoA | cytosol | 2.3.1.16 | EC2720900_RS11930 or EC2720900_RS04080 or WP_000531954.1 or WP_000438743.1 | -
acetyl-CoA C-acyltransferase (dodecanoyl-CoA) (r) | Acetyl-CoA + Dodecanoyl-CoA (n-C12:0CoA) ⇌ 3-Oxotetradecanoyl-CoA + CoA | cytosol | 2.3.1.16 | EC2720900_RS11930 or WP_000438743.1 or WP_000531954.1 or EC2720900_RS04080 | -
acetyl-CoA C-acyltransferase (tetradecanoyl-CoA) (r) | Acetyl-CoA + Tetradecanoyl-CoA (n-C14:0CoA) ⇌ 3-oxopalmitoyl-CoA(4-) + CoA | cytosol | 2.3.1.16 | EC2720900_RS11930 or WP_000531954.1 or EC2720900_RS04080 or WP_000438743.1 | -
O-Acylcarnitine acylhydrolase | H2O + O-Acylcarnitine ⇌ R total + L-Carnitine + H+ | cytosol | - | WP_000815435.1 or EC2720900_RS20245 | -
crotonobetainyl-CoA: carnitine CoA transferase | L-Carnitine + crotonobetainyl-CoA ⇌ L-Carnitinyl-CoA + crotonobetaine | cytosol | 2.8.3.21 | EC2720900_RS24060 | -
Butyrobetainyl-CoA conversion to crotonobetainyl-CoA | gamma-butyrobetainyl-CoA + NAD+ ⇌ crotonobetainyl-CoA + H+ + NADH | cytosol | - | - | -
Acylcoa Hydrolase, Cis, Cis-11, 14-Eicosadienoyl Coenzyme A | cis,cis-11,14-eicosadienoyl-CoA + H2O → CoA + Cis,Cis-11,14-Eicosadienoic Acid + H+ | cytosol | - | EC2720900_RS12810 or EC2720900_RS22090 | -
(13Z,16Z)-Docosadi-13,16-enoyl-CoA hydrolase | (13Z,16Z)-Docosadi-13,16-enoyl-CoA + H2O ⇌ CoA + 13,16-Docosadienoic acid + 2 H+ | cytosol | - | EC2720900_RS22090 or EC2720900_RS12810 | -
fatty-acyl-ACP hydrolase | H2O + Octanoyl-ACP (n-C8:0ACP) → acyl carrier protein + H+ + octanoate (n-C8:0) | cytosol | 3.1.2.21 | EC2720900_RS12810 or EC2720900_RS22090 | -
Acetyl Coenzyme A Acp Transacylase | acyl carrier protein + Acetyl-CoA ⇌ Acetyl-ACP + CoA | cytosol | 2.3.1.38 | EC2720900_RS18335 and EC2720900_RS18315 | -
fatty-acyl-ACP hydrolase | Decanoyl-ACP (n-C10:0ACP) + H2O ⇌ acyl carrier protein + caprate + H+ | cytosol | - | EC2720900_RS12810 or EC2720900_RS22090 | -
Malonyl Coenzyme A-Acp Transacylase | acyl carrier protein + Malonyl-CoA ⇌ CoA + Malonyl-[acyl-carrier protein] | cytosol | 2.3.1.85 | WP_001387724.1 or EC2720900_RS18330 | -
(3S)-3-Hydroxyacyl-CoA:NAD+ oxidoreductase | (S)-3-Hydroxyacyl-CoA + NAD+ ⇌ 3-Oxoacyl-CoA + H+ + NADH | cytosol | - | EC2720900_RS11935 or EC2720900_RS04075 | -
Palmitoyl Coenzyme A Hydrolase | clupanodonyl CoA + H2O → clupanodonic acid + CoA + H+ | cytosol | 3.1.2.2 | EC2720900_RS12810 or EC2720900_RS22090 | -
Palmitoyl Coenzyme A Hydrolase | 11Z,14Z,17Z-Eicosatrienoyl Coenzyme A + H2O → 11,14,17-Eicosatrienoic acid + CoA + H+ | cytosol | 3.1.2.2 | EC2720900_RS12810 or EC2720900_RS22090 | -
Palmitoyl Coenzyme A Hydrolase | adrenyl coenzyme A + H2O → adrenic acid + CoA + H+ | cytosol | 3.1.2.2 | EC2720900_RS12810 or EC2720900_RS22090 | -
Palmitoyl-CoA:retinol O-acyltransferase | O2 + Palmitoyl-CoA (n-C16:0CoA) + All-trans-Retinol → Retinyl Palmitate + CoA + H2O | cytosol | - | EC2720900_RS12150 or WP_000086722.1 | -
(5-Glutamyl)-Peptide:Amino-Acid 5-Glutamyltransferase Arachidonic Acid Metabolism | H2O + leukotriene C4(2-) ⇌ L-glutamate + Leukotriene D4 | cytosol | 3.4.19.14 | WP_000513775.1 | -

Subsystem: Fatty acid oxidation